One subsystem of AGORA2 Shigella flexneri 2a str 2457T, a genome-scale metabolic model of Shigella flexneri 2a str 2457T, version 2.01: 77 reactions and 45 genes.

- 2,3-cyclic UMP(1-) + H2O -> 3-UMP(2-) + H+ in the cytosol. 2,3-Cyclic UMP 3-nucleotidohydrolase (EC 3.1.4.16), encoded by S_RS23685. MetaNetX MNXR34.
- 2,3-Cyclic CMP + H2O -> 3-cmp + H+ in the cytosol. 2,3-Cyclic CMP 3-nucleotidohydrolase (EC 3.1.4.16), encoded by S_RS23685. MetaNetX MNXR35.
- 2,3-Cyclic AMP + H2O -> 3-AMP(2-) + H+ in the cytosol. 2,3-Cyclic AMP 3-nucleotidohydrolase (EC 3.1.4.16), encoded by S_RS23685. MetaNetX MNXR36.
- 2,3-Cyclic GMP + H2O -> 3-GMP + H+ in the cytosol. 2,3-Cyclic GMP 3-nucleotidohydrolase (EC 3.1.4.16), encoded by S_RS23685. MetaNetX MNXR37.
- AMP + ATP <-> 2 ADP in the cytosol. Adenylate Kinase (EC 2.7.4.3), encoded by 198215.9.4527_17.peg. Rhea 12976; KEGG R00127; MetaNetX MNXR95450.
- AMP + triphosphate(5-) <-> ADP + Diphosphate in the cytosol. adenylate kinase (Inorganic triphosphate) (EC 2.7.4.3), encoded by S_RS02245. MetaNetX MNXR480.
- AMP + GTP <-> ADP + GDP in the cytosol. Adentylate Kinase (GTP) (EC 2.7.4.10, 2.7.4.4), encoded by 198215.9.4527_17.peg. MetaNetX MNXR95452.
- ATP -> 3,5-cyclic AMP(1-) + Diphosphate in the cytosol. Adenylate Cyclase (EC 4.6.1.1), encoded by (S_RS17200 or S_RS20200) or (S_RS17200 or S_RS20200). Rhea 15392; KEGG R00089; MetaNetX MNXR95444.
- ADPribose + H2O -> AMP + 2 H+ + alpha-D-Ribose 5-phosphate in the cytosol. ADPribose Diphosphatase (EC 3.6.1.13), encoded by S_RS17090. MetaNetX MNXR95480.
- AMP + H2O -> Adenine + alpha-D-Ribose 5-phosphate in the cytosol. AMP nucleosidase (EC 3.2.2.4), encoded by S_RS11415. MetaNetX MNXR68363.
- Adenine + H2O + H+ -> Hypoxanthine + Ammonium in the cytosol. adenine deaminase (EC 3.5.4.2), encoded by S_RS20665. Rhea 23691; KEGG R01244; MetaNetX MNXR95443.
- H2O + Hypoxanthine + NAD+ -> H+ + NADH + Xanthine in the cytosol. hypoxanthine dehydrogenase (EC 1.17.1.4), encoded by S_RS16010 or S_RS16015 or S_RS16020. Rhea 24673; KEGG R01768; MetaNetX MNXR100747.
- phosphate + xanthosine <-> alpha-D-Ribose 1-phosphate + Xanthine in the cytosol. Purine-Nucleoside Phosphorylase (Xanthosine) (EC 2.4.2.-, 2.4.2.1), encoded by S_RS24475. Rhea 27641; KEGG R02297; MetaNetX MNXR103349.
- Adenosine + phosphate <-> Adenine + alpha-D-Ribose 1-phosphate in the cytosol. Purine-Nucleoside Phosphorylase (Adenosine) (EC 2.4.2.1), encoded by S_RS24475. Rhea 27645; KEGG R01561; MetaNetX MNXR103343.
- P(1),P(4)-bis(5-adenosyl) tetraphosphate(4-) + H2O -> 2 ADP + 2 H+ in the cytosol. Ap4A hydrolase (EC 3.6.1.41), encoded by S_RS00255. MetaNetX MNXR734.
- H2O + adenosine 3,5-bismonophosphate(4-) -> AMP + phosphate in the cytosol. 3, 5-Bisphosphate Nucleotidase (EC 3.1.3.7, 3.1.3.97), encoded by S_RS23680. Rhea 10043; KEGG R00188; MetaNetX MNXR96321.
- ATP + Cytidine -> ADP + CMP + H+ in the cytosol. ATPcytidine 5-Phosphotransferase (EC 2.7.1.213, 2.7.1.48), encoded by S_RS11905. Rhea 24677; KEGG R00513; MetaNetX MNXR97041.
- Cytidine + GTP -> CMP + GDP + H+ in the cytosol. cytidine kinase (GTP) (EC 2.7.1.213, 2.7.1.48), encoded by S_RS11905. Rhea 28165; KEGG R00517; MetaNetX MNXR97042.
- ATP + CMP <-> ADP + CDP in the cytosol. Cytidylate Kinase (CMP) (EC 2.7.4.14, 2.7.4.25), encoded by S_RS05060. Rhea 11603; KEGG R00512; MetaNetX MNXR97047.
- AMP + CTP <-> ADP + CDP in the cytosol. adenylate kinase (CTP), encoded by 198215.9.4527_17.peg.
- ATP + CDP <-> ADP + CTP in the cytosol. Nucleoside-Diphosphate Kinase (ATP:CDP) (EC 2.7.4.6), encoded by S_RS14355. Rhea 25240; KEGG R00570; MetaNetX MNXR101936.
- CTP + H2O + H+ -> Ammonium + UTP in the cytosol. dCTP deaminase (EC 3.5.4.13), encoded by S_RS11900. MetaNetX MNXR82167.
- ATP + Ammonium + UTP -> ADP + CTP + 2 H+ + phosphate in the cytosol. CTP Synthase (NH3) (EC 6.3.4.2), encoded by S_RS15615. Rhea 16600; KEGG R00571; MetaNetX MNXR96944.
- CTP + Reduced thioredoxin -> dCTP + H2O + Oxidized thioredoxin in the cytosol. ribonucleoside-triphosphate reductase (CTP) (EC 1.17.4.2), encoded by S_RS23570. KEGG R02022; MetaNetX MNXR104076.
- AMP + dCTP <-> ADP + dCDP in the cytosol. adenylate kinase (dCTP), encoded by 198215.9.4527_17.peg.
- ATP + dCMP <-> ADP + dCDP in the cytosol. Cytidylate Kinase (dCMP) (EC 2.7.4.13, 2.7.4.14, 2.7.4.25), encoded by S_RS05060. Rhea 25097; KEGG R01665; MetaNetX MNXR97053.
- ATP + dCDP <-> ADP + dCTP in the cytosol. Nucleoside-Diphosphate Kinase (ATP:dCDP) (EC 2.7.4.6), encoded by S_RS14355. Rhea 27681; KEGG R02326; MetaNetX MNXR101939.
- dCTP + H2O + H+ -> dUTP + Ammonium in the cytosol. dCTP deaminase (EC 3.5.4.13), encoded by S_RS11900. Rhea 22683; KEGG R02325; MetaNetX MNXR97201.
- AMP + dUTP <-> ADP + dUDP in the cytosol. adenylate kinase (dUTP), encoded by 198215.9.4527_17.peg.
- ATP + dUDP <-> ADP + dUTP in the cytosol. Nucleoside-Diphosphate Kinase (ATP:dUDP) (EC 2.7.4.6), encoded by S_RS14355. Rhea 28585; KEGG R02331; MetaNetX MNXR101938.
- Cytidine + UTP -> CMP + H+ + UDP in the cytosol. UTPcytidine 5-phosphotransferase (EC 2.7.1.48), encoded by S_RS11905. MetaNetX MNXR73672.
- ATP + UDP <-> ADP + UTP in the cytosol. Nucleoside-Diphosphate Kinase (ATP:UDP) (EC 2.7.4.6), encoded by 198215.9.600_16.peg. Rhea 25101; KEGG R00156; MetaNetX MNXR101935.
- Reduced thioredoxin + UTP -> dUTP + H2O + Oxidized thioredoxin in the cytosol. ribonucleoside-triphosphate reductase (UTP) (EC 1.17.4.2), encoded by S_RS23570. KEGG R02023; MetaNetX MNXR104079.
- AMP + UTP <-> ADP + UDP in the cytosol. Uridine triphosphate:AMP phosphotransferase (EC 2.7.4.10), encoded by 198215.9.4527_17.peg. MetaNetX MNXR73615.
- CDP + Reduced thioredoxin -> dCDP + H2O + Oxidized thioredoxin in the cytosol. Ribonucleoside-Diphosphate Reductase (CDP) (EC 1.17.4.1), encoded by S_RS12900 or (S_RS15095 and S_RS15100 and S_RS15090) or S_RS12895. KEGG R02024; MetaNetX MNXR104064.
- ATP + dGMP <-> ADP + dGDP in the cytosol. Deoxyguanylate Kinase (dGMP:ATP) (EC 2.7.4.12, 2.7.4.13, 2.7.4.8), encoded by S_RS21275. Rhea 12700; KEGG R02090; MetaNetX MNXR97320.
- AMP + dGTP <-> ADP + dGDP in the cytosol. adenylate kinase (dGTP), encoded by 198215.9.4527_17.peg.
- ATP + dGDP <-> ADP + dGTP in the cytosol. Nucleoside-Diphosphate Kinase (ATP:dGDP) (EC 2.7.4.6), encoded by S_RS14355. Rhea 27693; KEGG R01857; MetaNetX MNXR96118.
- ATP + Deoxyuridine -> ADP + dUMP + H+ in the cytosol. Deoxyuridine Kinase (ATP:Deoxyuridine) (EC 2.7.1.145, 2.7.1.21), encoded by S_RS06910. Rhea 28209; KEGG R02099; MetaNetX MNXR97817.
- dUMP + 5,10-Methylenetetrahydrofolate -> 7,8-Dihydrofolate + dTMP in the cytosol. Thymidylate Synthase (EC 2.1.1.45), encoded by 198215.9.3366_20.peg. KEGG R02101; MetaNetX MNXR104889.
- ATP + dTMP -> ADP + dTDP in the cytosol. DTMP Kinase (EC 2.7.4.12, 2.7.4.13, 2.7.4.9), encoded by S_RS06140. Rhea 13520; KEGG R02094; MetaNetX MNXR97804.
- AMP + dTTP <-> ADP + dTDP in the cytosol. adenylate kinase (dTTP), encoded by 198215.9.4527_17.peg.
- ATP + dTDP <-> ADP + dTTP in the cytosol. Nucleoside-Diphosphate Kinase (ATP:dTDP) (EC 2.7.4.6), encoded by S_RS14355. Rhea 27685; KEGG R02093; MetaNetX MNXR101937.
- Deoxyuridine + phosphate <-> 2-Deoxy-D-ribose 1-phosphate + uracil in the cytosol. Deoxyuridine Phosphorylase (EC 2.4.2.1, 2.4.2.2, 2.4.2.3, 2.4.2.4), encoded by S_RS24475. Rhea 22827; KEGG R02484; MetaNetX MNXR97818.
- Guanosine 3-diphosphate 5-triphosphate + H2O -> H+ + phosphate + Guanosine 3,5-bis(diphosphate) in the cytosol. guanosine-5-triphosphate,3-diphosphate diphosphatase (EC 3.6.1.40), encoded by S_RS20350. MetaNetX MNXR69191.
- H2O + Guanosine 3,5-bis(diphosphate) -> GDP + Diphosphate in the cytosol. guanosine-3,5-bis(diphosphate) 3-diphosphatase (EC 3.1.7.2), encoded by S_RS15625 or S_RS21265. MetaNetX MNXR69771.
- H2O + Inosine -> Hypoxanthine + D-ribose in the cytosol. Inosine hydrolase (EC 3.2.2.8), encoded by S_RS00140 or S_RS12525. MetaNetX MNXR69281.
- ATP + GDP <-> ADP + GTP in the cytosol. Nucleoside-Diphosphate Kinase (ATP:GDP) (EC 2.7.4.6), encoded by S_RS14355. Rhea 27689; KEGG R00330; MetaNetX MNXR96119.
- dAMP(2-) + H2O -> 2-deoxyadenosine + phosphate in the cytosol. 5-Nucleotidase (dAMP) (EC 3.1.3.5, 3.1.3.89), encoded by S_RS02275. Rhea 29374; KEGG R02088; MetaNetX MNXR102036.
- 2-deoxyadenosine + H2O + H+ -> Deoxyinosine + Ammonium in the cytosol. Deoxyadenosine Deaminase (EC 3.5.4.4), encoded by S_RS09375. Rhea 28193; KEGG R02556; MetaNetX MNXR97076.
- AMP + H2O -> Adenosine + phosphate in the cytosol. 5-Nucleotidase (AMP) (EC 3.1.3.5), encoded by S_RS02275. Rhea 29378; KEGG R00183; MetaNetX MNXR102037.
- dGMP + H2O -> Deoxyguanosine + phosphate in the cytosol. 5-Nucleotidase (dGMP) (EC 3.1.3.5, 3.1.3.89), encoded by S_RS02275. Rhea 29382; KEGG R01968; MetaNetX MNXR102038.
- ADP + Reduced thioredoxin -> dADP + H2O + Oxidized thioredoxin in the cytosol. Ribonucleoside-Diphosphate Reductase (ADP) (EC 1.17.4.1), encoded by S_RS12900 or (S_RS15095 and S_RS15100 and S_RS15090) or S_RS12895. KEGG R02017; MetaNetX MNXR104060.
- AMP + dATP <-> ADP + dADP in the cytosol. adenylate kinase (dATP), encoded by 198215.9.4527_17.peg.
- dATP + GMP <-> dADP + GDP in the cytosol. guanylate kinase (GMPdATP) (EC 2.7.4.8), encoded by S_RS21275. MetaNetX MNXR69139.
- ATP + dADP <-> ADP + dATP in the cytosol. Nucleoside-Diphosphate Kinase (ATP:dADP) (EC 2.7.4.6), encoded by S_RS14355. Rhea 27677; KEGG R01137; MetaNetX MNXR101940.
- ATP + dAMP(2-) <-> ADP + dADP in the cytosol. ATP:AMP Phosphotransferase Ec:2.7.4.11, encoded by S_RS02245. MetaNetX MNXR68634.
- GDP + Reduced thioredoxin -> dGDP + H2O + Oxidized thioredoxin in the cytosol. Ribonucleoside-Diphosphate Reductase (GDP) (EC 1.17.4.1), encoded by S_RS12900 or (S_RS15090 and S_RS15100 and S_RS15095) or S_RS12895. KEGG R02019; MetaNetX MNXR104062.
- Reduced thioredoxin + UDP -> dUDP + H2O + Oxidized thioredoxin in the cytosol. Ribonucleoside-Diphosphate Reductase (UDP) (EC 1.17.4.1), encoded by S_RS12900 or (S_RS15100 and S_RS15090 and S_RS15095) or S_RS12895. KEGG R02018; MetaNetX MNXR104066.
- ATP + Reduced thioredoxin -> dATP + H2O + Oxidized thioredoxin in the cytosol. ribonucleoside-triphosphate reductase (ATP) (EC 1.17.4.2), encoded by S_RS23570. KEGG R02014; MetaNetX MNXR104070.
- GTP + Reduced thioredoxin -> dGTP + H2O + Oxidized thioredoxin in the cytosol. ribonucleoside-triphosphate reductase (GTP) (EC 1.17.4.2), encoded by S_RS23570. KEGG R02020; MetaNetX MNXR104073.
- ATP + H+ + sulfate -> 5-adenylyl sulfate(2-) + Diphosphate in the cytosol. Sulfate Adenylyltransferase (EC 2.7.7.4), encoded by 198215.9.3294_9.peg or 198215.9.3295_10.peg. KEGG R00529; MetaNetX MNXR104240.
- 5-adenylyl sulfate(2-) + ATP -> ADP + H+ + Phosphoadenosine phosphosulfate in the cytosol. Adenylyl-Sulfate Kinase (EC 2.7.1.25), encoded by 198215.9.3293.peg. Rhea 24155; KEGG R00509; MetaNetX MNXR95159.
- ATP + Thymidine -> ADP + dTMP + H+ in the cytosol. Thymidine Kinase (ATP:Thymidine) (EC 2.7.1.145, 2.7.1.21), encoded by S_RS06910. KEGG R01567; MetaNetX MNXR104885.
- ATP + UMP <-> ADP + UDP in the cytosol. UMP Kinase (EC 2.7.4.14, 2.7.4.22, 2.7.4.4), no gene assigned. KEGG R00158; MetaNetX MNXR105118.
- L-aspartate + GTP + IMP -> N6-(1,2-Dicarboxyethyl)-AMP + GDP + 2 H+ + phosphate in the cytosol. Adenylosuccinate Synthase (EC 6.3.4.4), encoded by 198215.9.5089.peg. Rhea 15756; KEGG R01135; MetaNetX MNXR95495.
- Cytidine + ITP(3-) -> CMP + H+ + IDP(3-) in the cytosol. ITPcytidine 5-phosphotransferase (EC 2.7.4.14), encoded by S_RS05060. MetaNetX MNXR73711.
- ATP + IDP(3-) <-> ADP + ITP(3-) in the cytosol. Nucleoside-Diphosphate Kinase (ATP:IDP) (EC 2.7.4.6), encoded by S_RS14355. Rhea 30350; KEGG R00722; MetaNetX MNXR101941.
- ATP + GMP <-> ADP + GDP in the cytosol. Guanylate Kinase (GMP:ATP) (EC 2.7.4.8), encoded by S_RS21275. Rhea 20783; KEGG R00332; MetaNetX MNXR100144.
- GMP + 2 H+ + NADPH -> IMP + NADP+ + Ammonium in the cytosol. GMP Reductase (EC 1.7.1.7), encoded by 198215.9.4874.peg. Rhea 17188; KEGG R01134; MetaNetX MNXR100382.
- H2O + IMP + NAD+ -> H+ + NADH + Xanthosine 5-phosphate in the cytosol. IMP Dehydrogenase (EC 1.1.1.205), encoded by 198215.9.589_19.peg. Rhea 11711; KEGG R01130; MetaNetX MNXR100830.
- ATP + L-glutamine + H2O + Xanthosine 5-phosphate -> AMP + L-glutamate + GMP + 2 H+ + Diphosphate in the cytosol. GMP Synthase (EC 6.3.5.2), encoded by 198215.9.590_17.peg. Rhea 11683; KEGG R01231; MetaNetX MNXR100384.
- GMP + H2O -> Guanosine + phosphate in the cytosol. 5-Nucleotidase (GMP) (EC 3.1.3.5), encoded by S_RS02275. Rhea 27717; KEGG R01227; MetaNetX MNXR100381.
- Guanosine + H2O -> Guanine + D-ribose in the cytosol. Guanosine ribohydrolase (EC 3.2.2.1), encoded by S_RS00140 or S_RS12525. MetaNetX MNXR69180.
- ATP + Guanosine -> ADP + GMP + H+ in the cytosol. guanosine kinase (EC 2.7.1.73), encoded by S_RS02260. MetaNetX MNXR2817.
- H2O + Xanthosine 5-phosphate -> phosphate + xanthosine in the cytosol. 5-Nucleotidase (XMP) (EC 3.1.3.5), encoded by S_RS02275. Rhea 28533; KEGG R02719; MetaNetX MNXR102029.
- H2O + xanthosine -> D-ribose + Xanthine in the cytosol. Xanthosine hydrolase (EC 3.2.2.8), encoded by S_RS00140 or S_RS12525. MetaNetX MNXR70077.

Genes: S_RS23685, S_RS20665, 198215.9.4527_17.peg, S_RS02245, S_RS17200, S_RS20200, S_RS17090, 198215.9.3293.peg, 198215.9.5089.peg, S_RS11415, S_RS00255, S_RS23680, S_RS15615, S_RS11905, S_RS05060, S_RS09375, S_RS11900, S_RS21275, S_RS06140, S_RS06910, S_RS24475, 198215.9.4874.peg, 198215.9.590_17.peg, S_RS00140, S_RS12525, S_RS02260, S_RS20350, S_RS16010, S_RS16015, S_RS16020, 198215.9.589_19.peg, S_RS14355, 198215.9.600_16.peg, S_RS02275, S_RS15625, S_RS21265, S_RS12900, S_RS15095, S_RS15100, S_RS15090, S_RS12895, S_RS23570, 198215.9.3294_9.peg, 198215.9.3295_10.peg, 198215.9.3366_20.peg

Subsystem: Nucleotide interconversion